One subsystem of AGORA2 Blautia torques ERR1022404, a genome-scale metabolic model of Blautia torques ERR1022404, version 2.01: 5 reactions and 11 genes.

- H2O + Stachyose ⇌ D-Galactose + Raffinose in the cytosol. a-galactosidase (stachyose) (EC 3.2.1.22), encoded by ERR1022404.contigs.RAST.CDS.771 or ERR1022404.contigs.RAST.CDS.2508 or ERR1022404.contigs.RAST.CDS.5702.
- H2O + Raffinose → D-Galactose + Sucrose in the cytosol. Raffinose galactohydrolase (EC 3.2.1.22), encoded by ERR1022404.contigs.RAST.CDS.771 or ERR1022404.contigs.RAST.CDS.5702 or ERR1022404.contigs.RAST.CDS.2508.
- H2O + Sucrose → D-Fructose + D-glucose in the cytosol. sucrose hydrolyzing enzyme (EC 3.2.1.26), encoded by ERR1022404.contigs.RAST.CDS.5798 or ERR1022404.contigs.RAST.CDS.5700.
- H2O + Raffinose → D-Fructose + Melibiose in the cytosol. raffinose hydrolyzing enzyme (EC 3.2.1.26), encoded by ERR1022404.contigs.RAST.CDS.2304 or ERR1022404.contigs.RAST.CDS.5377 or ERR1022404.contigs.RAST.CDS.4297 or ERR1022404.contigs.RAST.CDS.2161 or ERR1022404.contigs.RAST.CDS.2510 or ERR1022404.contigs.RAST.CDS.3069.
- H2O + Melibiose → D-Galactose + D-glucose in the cytosol. a-galactosidase (melibiose) (EC 3.2.1.22), encoded by ERR1022404.contigs.RAST.CDS.5702 or ERR1022404.contigs.RAST.CDS.2508 or ERR1022404.contigs.RAST.CDS.771.

Genes: ERR1022404.contigs.RAST.CDS.5702, ERR1022404.contigs.RAST.CDS.2508, ERR1022404.contigs.RAST.CDS.771, ERR1022404.contigs.RAST.CDS.2304, ERR1022404.contigs.RAST.CDS.5377, ERR1022404.contigs.RAST.CDS.4297, ERR1022404.contigs.RAST.CDS.2161, ERR1022404.contigs.RAST.CDS.2510, ERR1022404.contigs.RAST.CDS.3069, ERR1022404.contigs.RAST.CDS.5798, ERR1022404.contigs.RAST.CDS.5700

Subsystem: Plant polysaccharide degradation